One subsystem of Lactobacillus brevis DmCS_003 (Tjmoutinho/Lactobacillus), a genome-scale metabolic model of Levilactobacillus brevis: 8 reactions and 6 genes.
The model file names no subsystems; reactions are grouped by the subsystem or pathway that their identifiers have in BiGG, VMH, KEGG or MetaCyc, so a group may be only a fragment of its pathway.

1. D-ribulose 5-phosphate formate-lyase (L-3,4-dihydroxybutan-2-one 4-phosphate-forming), EC 4.1.99.12
   D-Ribulose5-phosphate -> Formate + H+ + 3-4-dihydroxy-2-butanone4-phosphate  (cytosol)
   Genes: 1580__SBML_DOT2SBML_DOT__peg_._2644 and 1580__SBML_DOT2SBML_DOT__peg_._2644

2. 5-amino-6-(D-ribitylamino)uracil butanedionetransferase, EC 2.5.1.78
   4--1-D-Ribitylamino-5-aminouracil + 3-4-dihydroxy-2-butanone4-phosphate <-> 2 H2O + Phosphate + H+ + 6-7-Dimethyl-8--1-D-ribityllumazine  (cytosol)
   Genes: 1580__SBML_DOT2SBML_DOT__peg_._2643

3. 6,7-Dimethyl-8-(1-D-ribityl)lumazine:6,7-dimethyl-8-(1-D-ribityl)lumazine 2,3-butanediyltransferase, EC 2.5.1.9
   H+ + 2 6-7-Dimethyl-8--1-D-ribityllumazine -> Riboflavin + 4--1-D-Ribitylamino-5-aminouracil  (cytosol)
   Genes: 1580__SBML_DOT2SBML_DOT__peg_._2645

4. ATP:riboflavin 5'-phosphotransferase, EC 2.7.1.26
   ATP + Riboflavin <-> ADP + FMN + H+  (cytosol)
   Genes: 1580__SBML_DOT2SBML_DOT__peg_._48 and 1580__SBML_DOT2SBML_DOT__peg_._48

5. ATP:FMN adenylyltransferase, EC 2.7.7.2
   ATP + FMN -> PPi + FAD  (cytosol)
   Genes: 1580__SBML_DOT2SBML_DOT__peg_._48 and 1580__SBML_DOT2SBML_DOT__peg_._48

6. GTP 7,8-8,9-dihydrolase (diphosphate-forming), EC 3.5.4.25
   3 H2O + GTP -> PPi + Formate + 3 H+ + 2,5-Diamino-6-(5'-phosphoribosylamino)-4-pyrimidineone  (cytosol)
   Genes: 1580__SBML_DOT2SBML_DOT__peg_._2644

7. 2,5-Diamino-6-hydroxy-4-(5-phosphoribosylamino)-pyrimidine 2-aminohydrolase, EC 3.5.4.26
   H2O + H+ + 2,5-Diamino-6-(5'-phosphoribosylamino)-4-pyrimidineone -> NH3 + 5-Amino-6--5-phosphoribosylaminouracil  (cytosol)
   Genes: (1580__SBML_DOT2SBML_DOT__peg_._2646 and 1580__SBML_DOT2SBML_DOT__peg_._2646) or 1580__SBML_DOT2SBML_DOT__peg_._410

8. 5-amino-6-(5-phosphoribitylamino)uracil:NADP+ 1'-oxidoreductase, EC 1.1.1.193
   NADP + 5-Amino-6--5-phosphoribitylaminouracil <-> NADPH + H+ + 5-Amino-6--5-phosphoribosylaminouracil  (cytosol)
   Genes: 1580__SBML_DOT2SBML_DOT__peg_._2646 or 1580__SBML_DOT2SBML_DOT__peg_._2646

Genes: 1580__SBML_DOT2SBML_DOT__peg_._2644, 1580__SBML_DOT2SBML_DOT__peg_._48, 1580__SBML_DOT2SBML_DOT__peg_._2643, 1580__SBML_DOT2SBML_DOT__peg_._2645, 1580__SBML_DOT2SBML_DOT__peg_._2646, 1580__SBML_DOT2SBML_DOT__peg_._410

Subsystem: Riboflavin metabolism